One subsystem of AGORA2 Salmonella enterica subsp enterica serovar Agona str 69 H 06, a genome-scale metabolic model of Salmonella enterica subsp enterica serovar Agona str 69 H 06, version 2.01: 9 reactions and 19 genes.

reaction | equation | compartment | EC | gene rule | PMID
2,3-diaminopropanoate ammonia-lyase | 2,3-diaminopropionate + H2O ⇌ 2 Ammonium + Pyruvate | cytosol | - | WP_010835441.1 | -
N-(D-1-carboxyethyl)-beta-alanine:NAD+ oxidoreductase(beta-alanine-forming) | beta-Alanopine + H2O + NAD+ ⇌ beta-alanine + H+ + NADH + Pyruvate | cytosol | - | SA69_RS07810 or WP_000624379.1 | -
beta-Alanyl-N(pai)-methyl-L-histidine hydrolase | Anserine + H2O ⇌ 3-Methylhistidine + beta-alanine | cytosol | - | WP_000444529.1 | -
N-Acetyl-beta-alanine amidohydrolase | H2O + N-Acetyl-beta-alanine ⇌ Acetate + beta-alanine | cytosol | - | WP_000271186.1 or SA69_RS28145 | -
Aminobutyraldehyde Dehydrogenase | 4-Aminobutanal + H2O + NAD+ → 4-Aminobutanoate + 2 H+ + NADH | cytosol | 1.2.1.-, 1.2.1.19, 1.2.1.3 | (WP_000183988.1 or WP_001075642.1 or WP_000985847.1 or WP_000153505.1 or WP_001097674.1 or SA69_RS24095) or SA69_RS19385 or (SA69_RS11285 or WP_001289141.1 or WP_000799940.1) | -
4-Aminobutyraldehyde:nad[c]+ oxidoreductase | 4-Aminobutanal + H2O + NADP+ ⇌ 4-Aminobutanoate + 2 H+ + NADPH | cytosol | 1.2.1.3 | SA69_RS24095 or WP_001097674.1 or WP_001075642.1 or WP_000985847.1 or WP_000153505.1 or WP_000183988.1 | -
Aspartate 1-Decarboxylase | L-aspartate + H+ → beta-alanine + CO2 | cytosol | 4.1.1.11, 4.1.1.15 | 1265633.3.1970.peg | -
beta-Alanyl-CoA cmmonia-lyase | beta-Alanyl-CoA ⇌ H+ + Ammonium + acryloyl-CoA(4-) | cytosol | - | WP_001230059.1 or SA69_RS21940 | -
Beta-Aminopropion Aldehyde:NAD+ Oxidoreductase | beta-Aminopropion aldehyde + H2O + NAD+ → beta-alanine + 2 H+ + NADH | cytosol | - | WP_000183988.1 or SA69_RS24095 or WP_001097674.1 or WP_000153505.1 or WP_000985847.1 or WP_001075642.1 | -

Genes: WP_010835441.1, WP_000183988.1, WP_001075642.1, WP_000985847.1, WP_000153505.1, WP_001097674.1, SA69_RS24095, SA69_RS19385, SA69_RS11285, WP_001289141.1, WP_000799940.1, 1265633.3.1970.peg, WP_001230059.1, SA69_RS21940, WP_000444529.1, SA69_RS07810, WP_000624379.1, WP_000271186.1, SA69_RS28145

Subsystem: Beta-alanine metabolism